Citrobacter_youngae_Metacyc (JunGeng/Microbiota-D3): L-phenylalanine biosynthesis I
Organism: Citrobacter youngae
3 reactions and 5 genes.

- chorismate <=> prephenate in the system. chorismate mutase (EC 5.4.99.5), encoded by WP_061068376.1 or WP_101742786.1.
- prephenate + H+ <=> CO2 + 3-phenyl-2-oxopropanoate + H2O in the system. prephenate dehydratase (EC 4.2.1.51), encoded by WP_061068376.1.
- 2-oxoglutarate + L-phenylalanine <=> L-glutamate + 3-phenyl-2-oxopropanoate in the system. phenylalanine aminotransferase;phenylalanine transaminase;glutamate:phenylpyruvate aminotransferase;glutamate:phenylalanine aminotransferase;L-phenylalanine aminotransferase;L-phenylalanine:2-oxoglutarate aminotransferase;L-phenylalanine transaminase (EC 2.6.1.1, 2.6.1.57, 2.6.1.27), encoded by QRZ63_RS22760 [WP_003018014.1] or WP_124021074.1 or WP_124021535.1.